AGORA2 Bacillus cereus 03BB102: Citric acid cycle
Organism: Bacillus cereus 03BB102
23 reactions and 28 genes.

1. aconitase (half-reaction A, Citrate hydro-lyase) (ACONTa), EC 4.2.1.3
   Citrate <-> cis-Aconitate + H2O  (cytosol)
   Genes: (WP_000238572.1 or AS54_RS19265) and AS54_RS19265

2. aconitase (half-reaction B, Isocitrate hydro-lyase) (ACONTb), EC 4.2.1.3
   cis-Aconitate + H2O <-> Isocitrate  (cytosol)
   Genes: (WP_000238572.1 or AS54_RS19265) and AS54_RS19265

3. isocitrate dehydrogenase NAD irreversible (ICDHxi)
   Isocitrate + NAD+ -> 2-Oxoglutarate + CO2 + NADH  (cytosol)

4. 2-oxoglutarate synthase (rev) (OOR2r), EC 1.2.7.3
   CO2 + Reduced ferredoxin + Succinyl-CoA <-> 2-Oxoglutarate + CoA + Oxidized ferredoxin + H+  (cytosol)
   Genes: 572264.4.3767_14.peg

5. 2-oxoglutarate dehydrogenase (r0163c), EC 1.2.4.2
   2-Oxoglutarate + H+ + Thiamine diphosphate -> 3-Carboxy-1-hydroxypropyl-ThPP + CO2  (cytosol)
   Genes: 572264.4.1182_12.peg or 572264.4.1183_11.peg

6. 3-Carboxy-1-hydroxypropyl-ThPP:lipoamide (3CARLPDH), EC 1.2.4.2
   3-Carboxy-1-hydroxypropyl-ThPP + lipoamide <-> S-Succinyldihydrolipoamide + Thiamine diphosphate  (cytosol)
   Genes: 572264.4.1182_12.peg or 572264.4.1183_11.peg

7. Isocitrate Dehydrogenase (NADP) (ICDHy), EC 1.1.1.42
   Isocitrate + NADP+ -> 2-Oxoglutarate + CO2 + NADPH  (cytosol)
   Genes: 572264.4.4598_7.peg

8. Isocitrate lyase (ICL), EC 4.1.3.1
   Isocitrate -> glyoxylate + Succinate  (cytosol)
   Genes: 572264.4.1054_41.peg

9. succinate dehydrogenase (SUCD1i)
   FAD + Succinate -> FADH2 + Fumarate  (cytosol)
   Genes: (WP_001053553.1 or AS54_RS23765) and AS54_RS23755 and (WP_000676737.1 or AS54_RS23760)

10. fumarate reductase (FRD7), EC 1.3.99.1
   Fumarate + Ubiquinol-8 -> Ubiquinone-8 + Succinate  (cytosol)

11. succinate dehydrogenase (irreversible) (SUCDi), EC 1.3.5.2
   Ubiquinone-8 + Succinate -> Fumarate + Ubiquinol-8  (cytosol)
   Genes: 572264.4.4516_28.peg or 572264.4.4517_27.peg or 572264.4.4518_32.peg

12. Fumarase (FUM), EC 4.2.1.2
   Fumarate + H2O <-> L-malate  (cytosol)
   Genes: 572264.4.1654_36.peg or 572264.4.425_34.peg

13. (S)-Malate:FAD oxidoreductase, irreversible (MALFADOi)
   FAD + L-malate -> FADH2 + Oxaloacetate  (cytosol)
   Genes: AS54_RS16020 or WP_000069158.1

14. Malate Dehydrogenase (MDH), EC 1.1.1.299, 1.1.1.37
   L-malate + NAD+ <-> H+ + NADH + Oxaloacetate  (cytosol)
   Genes: 572264.4.4597_38.peg

15. ITP oxaloacetate carboxy lyase adding ITP phosphoenolpyruvate forming, irreversible (OAACLi)
   ITP(3-) + Oxaloacetate -> CO2 + IDP(3-) + Phosphoenolpyruvate  (cytosol)
   Genes: WP_000911731.1 or AS54_RS20530

16. Oxaloacetate synthase, reversible (OAASr), EC 2.3.3.1, 2.3.3.3, 4.1.3.7
   Citrate + CoA + H+ <-> Acetyl-CoA + H2O + Oxaloacetate  (cytosol)
   Genes: 572264.4.4599.peg

17. phosphoenolpyruvate carboxykinase (PPCK), EC 4.1.1.49
   ATP + Oxaloacetate -> ADP + CO2 + Phosphoenolpyruvate  (cytosol)
   Genes: AS54_RS25080

18. malic enzyme (NAD) (ME1), EC 1.1.1.38
   L-malate + NAD+ -> CO2 + NADH + Pyruvate  (cytosol)
   Genes: WP_012680302.1 or AS54_RS09990

19. succinate dehydrogenase (irreversible) (menaquinone8) (SUCDimq)
   Menaquinone 8 + Succinate -> Fumarate + Menaquinol 8  (cytosol)
   Genes: 572264.4.4516_28.peg or 572264.4.4517_27.peg or 572264.4.4518_32.peg

20. succinyl-CoA synthetase (ADP-forming) (SUCOAS), EC 6.2.1.5
   ATP + CoA + Succinate <-> ADP + phosphate + Succinyl-CoA  (cytosol)
   Genes: 572264.4.3830_20.peg or 572264.4.3831_21.peg

21. succinyl-CoA:enzyme N6-(dihydrolipoyl)lysine S-succinyltransferase, irreversible (r0556ci)
   dihydrolipoamide + Succinyl-CoA -> S-Succinyldihydrolipoamide + CoA  (cytosol)
   Genes: 572264.4.1182_12.peg or 572264.4.1183_11.peg

22. Citrate Lyase (CITL), EC 4.1.3.6
   Citrate -> Acetate + Oxaloacetate  (cytosol)

23. succinate dehyrdogenase (SUCD4), EC 1.3.99.1
   FADH2 + Ubiquinone-8 <-> FAD + Ubiquinol-8  (cytosol)
   Genes: ((WP_000676737.1 or AS54_RS23760) and AS54_RS23755) or (AS54_RS23765 or WP_001053553.1)